One subsystem of AGORA 1.03 Clostridium bartlettii DSM 16795, a genome-scale metabolic model of Clostridium bartlettii DSM 16795: 5 reactions and 5 genes.

reaction | equation | compartment | EC | gene rule | PMID
Coproporphyrinogen Oxidase (O2 Required) | Coproporphyrinogen III + 2 proton + O2 → 2 carbon dioxide + 2 Water + Protoporphyrinogen IX | cytosol | 1.3.3.3 | 445973.7.peg.2589 | -
glutamate-1-semialdehyde aminotransferase | L-Glutamate 1-semialdehyde ⇌ 5-Amino-4-oxopentanoate | cytosol | 5.4.3.8 | 445973.7.peg.1321 | -
Porphobilinogen Synthase | 2 5-Amino-4-oxopentanoate → 2 Water + proton + Porphobilinogen | cytosol | 4.2.1.24 | 445973.7.peg.1299 | -
Hydroxymethylbilane Synthase | Water + 4 Porphobilinogen → Hydroxymethylbilane + 4 Ammonium | cytosol | 2.5.1.61, 4.3.1.8 | 445973.7.peg.1301 | -
Uroporphyrinogen-Iii Synthase | Hydroxymethylbilane → Water + Uroporphyrinogen III | cytosol | 4.2.1.75 | 445973.7.peg.1300 | -

Subsystem: Heme synthesis